AGORA2 Enterococcus sp GMD4E: NAD metabolism
Organism: Enterococcus sp GMD4E
10 reactions and 6 genes.

reaction | equation | compartment | EC | gene rule | PMID
NAD Kinase | ATP + NAD+ => ADP + H+ + NADP+ | cytosol | 2.7.1.23 | GMD4E_RS13685 | -
NAD kinase (dTTP) | dTTP + NAD+ => dTDP + H+ + NADP+ | cytosol | 2.7.1.23 | GMD4E_RS13685 | -
NADH peroxidase | Hydrogen peroxide + H+ + NADH => 2 H2O + NAD+ | cytosol | - | GMD4E_RS14255 | -
Purine-Nucleoside Phosphorylase | phosphate + N-Ribosylnicotinamide <=> H+ + Nicotinamide + alpha-D-Ribose 1-phosphate | cytosol | 2.4.2.-, 2.4.2.1 | GMD4E_RS19740 or GMD4E_RS19735 | -
nicotinamidase | H2O + Nicotinamide => Nicotinate + Ammonium | cytosol | 3.5.1.19 | GMD4E_RS15660 | -
NAPRTase | H+ + Nicotinate + 5-Phospho-alpha-D-ribose 1-diphosphate => Nicotinate D-ribonucleotide + Diphosphate | cytosol | 2.4.2.11 | - | -
Nicotinate-Nucleotide Adenylyltransferase | ATP + H+ + Nicotinate D-ribonucleotide => Deamino-NAD+ + Diphosphate | cytosol | 2.7.7.1, 2.7.7.18 | GMD4E_RS14935 | -
NAD Synthase (Glutamine-Hydrolysing) | ATP + Deamino-NAD+ + L-glutamine + H2O => AMP + L-glutamate + H+ + NAD+ + Diphosphate | cytosol | 6.3.5.1 | - | -
Nicotinate-nucleotide dimethylbenzimidazole phosphoribosyltransferase | 5,6-Dimethylbenzimidazole + Nicotinate D-ribonucleotide => N1-(5-Phospho-alpha-D-ribosyl)-5,6-dimethylbenzimidazole + H+ + Nicotinate | cytosol | 2.4.2.21 | - | -
nucleotide phosphatase | H+ + Nicotinate + alpha-D-Ribose 1-phosphate <=> Nicotinate D-ribonucleoside + phosphate | cytosol | 2.4.2.1 | GMD4E_RS19735 or GMD4E_RS19740 | -

Genes: GMD4E_RS13685, GMD4E_RS15660, GMD4E_RS14935, GMD4E_RS19735, GMD4E_RS19740, GMD4E_RS14255